blankName (saracardoso/Metabolic_Models): Transport reactions (part 6 of 20)
Organism: Homo sapiens
4034 reactions and 586 genes.

817. MAR05542
   cysteine [cytosol] + tyrosine [extracellular] <=> cysteine [extracellular] + tyrosine [cytosol]
   Genes: SLC7A5
   Evidence: PMID 14770309, 14770310

818. MAR05550
   cysteine [extracellular] + leucine [cytosol] => cysteine [cytosol] + leucine [extracellular]
   Genes: SLC7A9 and SLC3A1
   Evidence: PMID 14770309, 14770310 Closed in the default model.

819. MAR05551
   cysteine [cytosol] + proline [extracellular] <=> cysteine [extracellular] + proline [cytosol]
   Genes: SLC7A5
   Evidence: PMID 14770309, 14770310

820. MAR05552
   asparagine [cytosol] + cysteine [extracellular] <=> asparagine [extracellular] + cysteine [cytosol]
   Genes: SLC7A5
   Evidence: PMID 14770309, 14770310

821. MAR05088
   asparagine [extracellular] => asparagine [cytosol]
   Genes: (SLC7A8 and SLC3A2) or SLC7A2 or SLC7A5 or SLC36A1 or SLC7A1 or SLC43A1 or SLC7A7 or SLC7A3 or SLC43A2
   Evidence: PMID 12930836, 16288981, 911815, 10049700, 10574970, 11389679, 11557028, 11564694, 12824232, 14574404 Closed in the default model.

822. MAR05468
   asparagine [cytosol] + glycine [extracellular] <=> asparagine [extracellular] + glycine [cytosol]
   Genes: SLC7A5
   Evidence: PMID 14770309, 14770310

823. MAR05311
   asparagine [extracellular] + Na+ [extracellular] => asparagine [cytosol] + Na+ [cytosol]
   Genes: SLC6A15 or SLC38A1 or SLC38A2 or SLC38A4 or SLC6A14
   Evidence: PMID 12845534, 10823827, 11452978, 15632147 Closed in the default model.

824. MAR05495
   asparagine [cytosol] + glutamine [extracellular] <=> asparagine [extracellular] + glutamine [cytosol]
   Genes: SLC7A5
   Evidence: PMID 14770309, 14770310

825. MAR05313
   asparagine [extracellular] + H+ [cytosol] + 2 Na+ [extracellular] => asparagine [cytosol] + H+ [extracellular] + 2 Na+ [cytosol]
   Genes: SLC38A5 or SLC38A3

826. MAR05507
   asparagine [cytosol] + serine [extracellular] <=> asparagine [extracellular] + serine [cytosol]
   Genes: SLC7A5
   Evidence: PMID 14770309, 14770310

827. MAR05518
   asparagine [cytosol] + methionine [extracellular] <=> asparagine [extracellular] + methionine [cytosol]
   Genes: SLC7A5
   Evidence: PMID 14770309, 14770310

828. MAR05528
   asparagine [cytosol] + tryptophan [extracellular] <=> asparagine [extracellular] + tryptophan [cytosol]
   Genes: SLC7A5 or ABCA1
   Evidence: PMID 14770309, 14770310

829. MAR05537
   asparagine [cytosol] + phenylalanine [extracellular] <=> asparagine [extracellular] + phenylalanine [cytosol]
   Genes: SLC7A5 or ABCA1
   Evidence: PMID 14770309, 14770310

830. MAR05545
   asparagine [cytosol] + tyrosine [extracellular] <=> asparagine [extracellular] + tyrosine [cytosol]
   Genes: SLC7A5
   Evidence: PMID 14770309, 14770310

831. MAR05558
   asparagine [cytosol] + leucine [extracellular] <=> asparagine [extracellular] + leucine [cytosol]
   Genes: SLC7A5
   Evidence: PMID 14770309, 14770310

832. MAR05563
   asparagine [cytosol] + proline [extracellular] <=> asparagine [extracellular] + proline [cytosol]
   Genes: SLC7A5
   Evidence: PMID 14770309, 14770310

833. MAR05568
   asparagine [cytosol] + valine [extracellular] <=> asparagine [extracellular] + valine [cytosol]
   Genes: SLC7A5
   Evidence: PMID 14770309, 14770310

834. MAR05569
   asparagine [cytosol] + threonine [extracellular] <=> asparagine [extracellular] + threonine [cytosol]
   Genes: SLC7A5
   Evidence: PMID 14770309, 14770310

835. MAR05570
   asparagine [cytosol] + homoserine [extracellular] <=> asparagine [extracellular] + homoserine [cytosol]
   Genes: SLC7A5
   Evidence: PMID 14770309, 14770310

836. MAR05571
   asparagine [cytosol] + isoleucine [extracellular] <=> asparagine [extracellular] + isoleucine [cytosol]
   Genes: SLC7A5
   Evidence: PMID 14770309, 14770310

837. MAR05752
   asparagine [extracellular] + glycine [cytosol] + Na+ [extracellular] => asparagine [cytosol] + glycine [extracellular] + Na+ [cytosol]
   Genes: SLC7A6
   Evidence: PMID 14770309, 14770310

838. MAR05597
   asparagine [cytosol] + glycine [extracellular] + Na+ [extracellular] => asparagine [extracellular] + glycine [cytosol] + Na+ [cytosol]
   Genes: SLC7A6 or SLC7A5
   Evidence: PMID 14770309, 14770310

839. MAR05754
   asparagine [extracellular] + glutamine [cytosol] + Na+ [extracellular] => asparagine [cytosol] + glutamine [extracellular] + Na+ [cytosol]
   Genes: SLC7A6 or SLC1A5
   Evidence: PMID 14770309, 14770310

840. MAR05627
   asparagine [cytosol] + glutamine [extracellular] + Na+ [extracellular] => asparagine [extracellular] + glutamine [cytosol] + Na+ [cytosol]
   Genes: SLC7A6 or SLC1A5
   Evidence: PMID 14770309, 14770310

841. MAR05755
   asparagine [extracellular] + Na+ [extracellular] + serine [cytosol] => asparagine [cytosol] + Na+ [cytosol] + serine [extracellular]
   Genes: SLC7A6 or SLC1A5
   Evidence: PMID 14770309, 14770310

842. MAR05642
   asparagine [cytosol] + Na+ [extracellular] + serine [extracellular] => asparagine [extracellular] + Na+ [cytosol] + serine [cytosol]
   Genes: SLC7A6 or SLC1A5
   Evidence: PMID 14770309, 14770310

843. MAR05756
   asparagine [extracellular] + methionine [cytosol] + Na+ [extracellular] => asparagine [cytosol] + methionine [extracellular] + Na+ [cytosol]
   Genes: SLC7A6
   Evidence: PMID 14770309, 14770310

844. MAR05657
   asparagine [cytosol] + methionine [extracellular] + Na+ [extracellular] => asparagine [extracellular] + methionine [cytosol] + Na+ [cytosol]
   Genes: SLC7A6 or SLC7A5
   Evidence: PMID 14770309, 14770310

845. MAR05757
   asparagine [extracellular] + Na+ [extracellular] + tryptophan [cytosol] => asparagine [cytosol] + Na+ [cytosol] + tryptophan [extracellular]
   Genes: SLC7A6
   Evidence: PMID 14770309, 14770310

846. MAR05672
   asparagine [cytosol] + Na+ [extracellular] + tryptophan [extracellular] => asparagine [extracellular] + Na+ [cytosol] + tryptophan [cytosol]
   Genes: SLC7A6 or SLC7A5
   Evidence: PMID 14770309, 14770310

847. MAR05758
   asparagine [extracellular] + Na+ [extracellular] + phenylalanine [cytosol] => asparagine [cytosol] + Na+ [cytosol] + phenylalanine [extracellular]
   Genes: SLC7A6
   Evidence: PMID 14770309, 14770310

848. MAR05687
   asparagine [cytosol] + Na+ [extracellular] + phenylalanine [extracellular] => asparagine [extracellular] + Na+ [cytosol] + phenylalanine [cytosol]
   Genes: SLC7A6
   Evidence: PMID 14770309, 14770310

849. MAR05759
   asparagine [extracellular] + Na+ [extracellular] + tyrosine [cytosol] => asparagine [cytosol] + Na+ [cytosol] + tyrosine [extracellular]
   Genes: SLC7A6
   Evidence: PMID 14770309, 14770310

850. MAR05702
   asparagine [cytosol] + Na+ [extracellular] + tyrosine [extracellular] => asparagine [extracellular] + Na+ [cytosol] + tyrosine [cytosol]
   Genes: SLC7A6
   Evidence: PMID 14770309, 14770310

851. MAR05760
   asparagine [extracellular] + cysteine [cytosol] + Na+ [extracellular] => asparagine [cytosol] + cysteine [extracellular] + Na+ [cytosol]
   Genes: SLC7A6 or SLC1A5
   Evidence: PMID 14770309, 14770310

852. MAR05717
   asparagine [cytosol] + cysteine [extracellular] + Na+ [extracellular] => asparagine [extracellular] + cysteine [cytosol] + Na+ [cytosol]
   Genes: SLC7A6 or SLC1A5 or SLC1A4
   Evidence: PMID 14770309, 14770310

853. MAR05761
   asparagine [extracellular] + leucine [cytosol] + Na+ [extracellular] => asparagine [cytosol] + leucine [extracellular] + Na+ [cytosol]
   Genes: SLC7A6
   Evidence: PMID 14770309, 14770310

854. MAR05732
   asparagine [cytosol] + leucine [extracellular] + Na+ [extracellular] => asparagine [extracellular] + leucine [cytosol] + Na+ [cytosol]
   Genes: SLC7A6
   Evidence: PMID 14770309, 14770310

855. MAR05762
   asparagine [extracellular] + Na+ [extracellular] + proline [cytosol] => asparagine [cytosol] + Na+ [cytosol] + proline [extracellular]
   Genes: SLC7A6
   Evidence: PMID 14770309, 14770310

856. MAR05747
   asparagine [cytosol] + Na+ [extracellular] + proline [extracellular] => asparagine [extracellular] + Na+ [cytosol] + proline [cytosol]
   Genes: SLC7A6
   Evidence: PMID 14770309, 14770310

857. MAR05763
   asparagine [extracellular] + Na+ [extracellular] + valine [cytosol] => asparagine [cytosol] + Na+ [cytosol] + valine [extracellular]
   Genes: SLC7A6
   Evidence: PMID 14770309, 14770310

858. MAR05778
   asparagine [cytosol] + Na+ [extracellular] + valine [extracellular] => asparagine [extracellular] + Na+ [cytosol] + valine [cytosol]
   Genes: SLC7A6
   Evidence: PMID 14770309, 14770310

859. MAR05764
   asparagine [extracellular] + Na+ [extracellular] + threonine [cytosol] => asparagine [cytosol] + Na+ [cytosol] + threonine [extracellular]
   Genes: SLC7A6 or SLC1A5
   Evidence: PMID 14770309, 14770310

860. MAR05793
   asparagine [cytosol] + Na+ [extracellular] + threonine [extracellular] => asparagine [extracellular] + Na+ [cytosol] + threonine [cytosol]
   Genes: SLC7A6 or SLC1A5
   Evidence: PMID 14770309, 14770310

861. MAR05765
   asparagine [extracellular] + homoserine [cytosol] + Na+ [extracellular] => asparagine [cytosol] + homoserine [extracellular] + Na+ [cytosol]
   Genes: SLC7A6
   Evidence: PMID 14770309, 14770310

862. MAR05808
   asparagine [cytosol] + homoserine [extracellular] + Na+ [extracellular] => asparagine [extracellular] + homoserine [cytosol] + Na+ [cytosol]
   Genes: SLC7A6
   Evidence: PMID 14770309, 14770310

863. MAR05766
   asparagine [extracellular] + isoleucine [cytosol] + Na+ [extracellular] => asparagine [cytosol] + isoleucine [extracellular] + Na+ [cytosol]
   Genes: SLC7A6
   Evidence: PMID 14770309, 14770310

864. MAR05823
   asparagine [cytosol] + isoleucine [extracellular] + Na+ [extracellular] => asparagine [extracellular] + isoleucine [cytosol] + Na+ [cytosol]
   Genes: SLC7A6
   Evidence: PMID 14770309, 14770310

865. MAR05882
   asparagine [extracellular] + lysine [cytosol] + Na+ [extracellular] => asparagine [cytosol] + lysine [extracellular] + Na+ [cytosol]
   Genes: SLC7A6
   Evidence: PMID 14770309, 14770310

866. MAR05918
   asparagine [cytosol] + lysine [extracellular] => asparagine [extracellular] + lysine [cytosol]
   Genes: SLC7A9 and SLC7A6 and SLC3A1
   Evidence: PMID 14770309, 14770310 Closed in the default model.

867. MAR05884
   asparagine [extracellular] + Na+ [extracellular] + ornithine [cytosol] => asparagine [cytosol] + Na+ [cytosol] + ornithine [extracellular]
   Genes: SLC7A6
   Evidence: PMID 14770309, 14770310

868. MAR05950
   asparagine [cytosol] + ornithine [extracellular] => asparagine [extracellular] + ornithine [cytosol]
   Genes: SLC7A9 and SLC7A6 and SLC3A1
   Evidence: PMID 14770309, 14770310 Closed in the default model.

869. MAR05885
   asparagine [extracellular] + histidine [cytosol] + Na+ [extracellular] => asparagine [cytosol] + histidine [extracellular] + Na+ [cytosol]
   Genes: SLC7A6
   Evidence: PMID 14770309, 14770310

870. MAR05966
   asparagine [cytosol] + histidine [extracellular] => asparagine [extracellular] + histidine [cytosol]
   Genes: SLC7A9 and SLC7A6 and SLC3A1
   Evidence: PMID 14770309, 14770310 Closed in the default model.

871. MAR05886
   asparagine [extracellular] + citrulline [cytosol] + Na+ [extracellular] => asparagine [cytosol] + citrulline [extracellular] + Na+ [cytosol]
   Genes: SLC7A6
   Evidence: PMID 14770309, 14770310

872. MAR05982
   asparagine [cytosol] + citrulline [extracellular] => asparagine [extracellular] + citrulline [cytosol]
   Genes: SLC7A9 and SLC7A6 and SLC3A1
   Evidence: PMID 14770309, 14770310 Closed in the default model.

873. MAR06382
   asparagine [extracellular] + H+ [cytosol] + Na+ [extracellular] => asparagine [cytosol] + H+ [extracellular] + Na+ [cytosol]
   Genes: SLC38A5 or SLC38A1 or SLC38A2 or SLC38A4 or SLC6A14
   Evidence: PMID 12845534 Closed in the default model.

874. MAR05096
   asparagine [cytosol] => asparagine [mitochondria]
   Evidence: PMID 11452978 Closed in the default model.

875. Transport of L-Asparagine by Atb0 Transporter
   asparagine [extracellular] + chloride [extracellular] + 2 Na+ [extracellular] => asparagine [cytosol] + chloride [cytosol] + 2 Na+ [cytosol]
   Genes: SLC6A14
   Evidence: PMID 18195088 Closed in the default model.

876. Asparagine Transport by B0At3
   asparagine [extracellular] + chloride [extracellular] + Na+ [extracellular] => asparagine [cytosol] + chloride [cytosol] + Na+ [cytosol]
   Genes: CLTRN and SLC6A18 Closed in the default model.

877. MAR04849
   citrulline [cytosol] => citrulline [extracellular]
   Genes: SLC7A2
   Evidence: PMID 14770310, 11004451, 15465786, 16082501, 17466261, 7718542, 10049700, 10072483, 10391915, 10574970, 11311135, 11389679, 11557028, 11564694, 11742812, 11827462, 12117417, 12824232, 14574404, 7690540, 9751058, 9759917, 12883891, 16288981, 1904693, 4424190, 6432599, 9868191 Closed in the default model.

878. MAR04995
   citrulline [extracellular] + H+ [extracellular] + ornithine [cytosol] => citrulline [cytosol] + H+ [cytosol] + ornithine [extracellular]
   Evidence: PMID 14770309, 14770310 Closed in the default model.

879. MAR05581
   citrulline [cytosol] + lysine [extracellular] <=> citrulline [extracellular] + lysine [cytosol]
   Genes: SLC7A6 or SLC7A5
   Evidence: PMID 14770309, 14770310

880. MAR05586
   citrulline [cytosol] + histidine [extracellular] <=> citrulline [extracellular] + histidine [cytosol]
   Genes: SLC7A6 or SLC7A5
   Evidence: PMID 14770309, 14770310

881. MAR05971
   citrulline [extracellular] + glycine [cytosol] => citrulline [cytosol] + glycine [extracellular]
   Genes: SLC7A9 and SLC7A6 and SLC3A1
   Evidence: PMID 14770309, 14770310 Closed in the default model.

882. MAR05831
   citrulline [cytosol] + glycine [extracellular] + Na+ [extracellular] => citrulline [extracellular] + glycine [cytosol] + Na+ [cytosol]
   Genes: SLC7A6
   Evidence: PMID 14770309, 14770310

883. MAR05973
   citrulline [extracellular] + glutamine [cytosol] => citrulline [cytosol] + glutamine [extracellular]
   Genes: SLC7A9 and SLC7A6 and SLC3A1
   Evidence: PMID 14770309, 14770310 Closed in the default model.

884. MAR05841
   citrulline [cytosol] + glutamine [extracellular] + Na+ [extracellular] => citrulline [extracellular] + glutamine [cytosol] + Na+ [cytosol]
   Genes: SLC7A6
   Evidence: PMID 14770309, 14770310

885. MAR05974
   citrulline [extracellular] + serine [cytosol] => citrulline [cytosol] + serine [extracellular]
   Genes: SLC7A9 and SLC7A6 and SLC3A1
   Evidence: PMID 14770309, 14770310 Closed in the default model.

886. MAR05846
   citrulline [cytosol] + Na+ [extracellular] + serine [extracellular] => citrulline [extracellular] + Na+ [cytosol] + serine [cytosol]
   Genes: SLC7A6
   Evidence: PMID 14770309, 14770310

887. MAR05975
   citrulline [extracellular] + methionine [cytosol] => citrulline [cytosol] + methionine [extracellular]
   Genes: SLC7A9 and SLC7A6 and SLC3A1
   Evidence: PMID 14770309, 14770310 Closed in the default model.

888. MAR05851
   citrulline [cytosol] + methionine [extracellular] + Na+ [extracellular] => citrulline [extracellular] + methionine [cytosol] + Na+ [cytosol]
   Genes: SLC7A6
   Evidence: PMID 14770309, 14770310

889. MAR05976
   citrulline [extracellular] + tryptophan [cytosol] => citrulline [cytosol] + tryptophan [extracellular]
   Genes: SLC7A9 and SLC7A6 and SLC3A1
   Evidence: PMID 14770309, 14770310 Closed in the default model.

890. MAR05856
   citrulline [cytosol] + Na+ [extracellular] + tryptophan [extracellular] => citrulline [extracellular] + Na+ [cytosol] + tryptophan [cytosol]
   Genes: SLC7A6
   Evidence: PMID 14770309, 14770310

891. MAR05977
   citrulline [extracellular] + phenylalanine [cytosol] => citrulline [cytosol] + phenylalanine [extracellular]
   Genes: SLC7A9 and SLC7A6 and SLC3A1
   Evidence: PMID 14770309, 14770310 Closed in the default model.

892. MAR05861
   citrulline [cytosol] + Na+ [extracellular] + phenylalanine [extracellular] => citrulline [extracellular] + Na+ [cytosol] + phenylalanine [cytosol]
   Genes: SLC7A6
   Evidence: PMID 14770309, 14770310

893. MAR05978
   citrulline [extracellular] + tyrosine [cytosol] => citrulline [cytosol] + tyrosine [extracellular]
   Genes: SLC7A9 and SLC7A6 and SLC3A1
   Evidence: PMID 14770309, 14770310 Closed in the default model.

894. MAR05866
   citrulline [cytosol] + Na+ [extracellular] + tyrosine [extracellular] => citrulline [extracellular] + Na+ [cytosol] + tyrosine [cytosol]
   Genes: SLC7A6
   Evidence: PMID 14770309, 14770310

895. MAR05979
   citrulline [extracellular] + cysteine [cytosol] => citrulline [cytosol] + cysteine [extracellular]
   Genes: SLC7A9 and SLC7A6 and SLC3A1
   Evidence: PMID 14770309, 14770310 Closed in the default model.

896. MAR05871
   citrulline [cytosol] + cysteine [extracellular] + Na+ [extracellular] => citrulline [extracellular] + cysteine [cytosol] + Na+ [cytosol]
   Genes: SLC7A6
   Evidence: PMID 14770309, 14770310

897. MAR05980
   citrulline [extracellular] + leucine [cytosol] => citrulline [cytosol] + leucine [extracellular]
   Genes: SLC7A9 and SLC7A6 and SLC3A1
   Evidence: PMID 14770309, 14770310 Closed in the default model.

898. MAR05876
   citrulline [cytosol] + leucine [extracellular] + Na+ [extracellular] => citrulline [extracellular] + leucine [cytosol] + Na+ [cytosol]
   Genes: SLC7A6
   Evidence: PMID 14770309, 14770310

899. MAR05981
   citrulline [extracellular] + proline [cytosol] => citrulline [cytosol] + proline [extracellular]
   Genes: SLC7A9 and SLC7A6 and SLC3A1
   Evidence: PMID 14770309, 14770310 Closed in the default model.

900. MAR05881
   citrulline [cytosol] + Na+ [extracellular] + proline [extracellular] => citrulline [extracellular] + Na+ [cytosol] + proline [cytosol]
   Genes: SLC7A6
   Evidence: PMID 14770309, 14770310

901. MAR05983
   citrulline [extracellular] + valine [cytosol] => citrulline [cytosol] + valine [extracellular]
   Genes: SLC7A9 and SLC7A6 and SLC3A1
   Evidence: PMID 14770309, 14770310 Closed in the default model.

902. MAR05891
   citrulline [cytosol] + Na+ [extracellular] + valine [extracellular] => citrulline [extracellular] + Na+ [cytosol] + valine [cytosol]
   Genes: SLC7A6
   Evidence: PMID 14770309, 14770310

903. MAR05984
   citrulline [extracellular] + threonine [cytosol] => citrulline [cytosol] + threonine [extracellular]
   Genes: SLC7A9 and SLC7A6 and SLC3A1
   Evidence: PMID 14770309, 14770310 Closed in the default model.

904. MAR05896
   citrulline [cytosol] + Na+ [extracellular] + threonine [extracellular] => citrulline [extracellular] + Na+ [cytosol] + threonine [cytosol]
   Genes: SLC7A6
   Evidence: PMID 14770309, 14770310

905. MAR05985
   citrulline [extracellular] + homoserine [cytosol] => citrulline [cytosol] + homoserine [extracellular]
   Genes: SLC7A9 and SLC7A6 and SLC3A1
   Evidence: PMID 14770309, 14770310 Closed in the default model.

906. MAR05901
   citrulline [cytosol] + homoserine [extracellular] + Na+ [extracellular] => citrulline [extracellular] + homoserine [cytosol] + Na+ [cytosol]
   Genes: SLC7A6
   Evidence: PMID 14770309, 14770310

907. MAR05986
   citrulline [extracellular] + isoleucine [cytosol] => citrulline [cytosol] + isoleucine [extracellular]
   Genes: SLC7A9 and SLC7A6 and SLC3A1
   Evidence: PMID 14770309, 14770310 Closed in the default model.

908. MAR05906
   citrulline [cytosol] + isoleucine [extracellular] + Na+ [extracellular] => citrulline [extracellular] + isoleucine [cytosol] + Na+ [cytosol]
   Genes: SLC7A6
   Evidence: PMID 14770309, 14770310

909. MAR05092
   isoleucine [cytosol] => isoleucine [extracellular]
   Genes: (SLC7A8 and SLC3A2) or SLC7A2 or SLC7A5 or SLC36A1 or SLC7A1 or SLC43A1 or SLC7A7 or SLC7A3 or SLC43A2
   Evidence: PMID 12930836, 16288981, 911815, 10049700, 10574970, 11389679, 11557028, 11564694, 12824232, 14574404 Closed in the default model.

910. MAR05316
   isoleucine [extracellular] + Na+ [extracellular] => isoleucine [cytosol] + Na+ [cytosol]
   Genes: SLC6A15 or SLC6A19 or SLC6A14
   Evidence: PMID 12930836, 17322374 Closed in the default model.

911. MAR05472
   glycine [cytosol] + isoleucine [extracellular] <=> glycine [extracellular] + isoleucine [cytosol]
   Genes: SLC7A5
   Evidence: PMID 14770309, 14770310

912. MAR05320
   glycine [extracellular] + Na+ [extracellular] => glycine [cytosol] + Na+ [cytosol]
   Genes: SLC38A1 or SLC38A2 or SLC38A4 or SLC6A19 or SLC6A14
   Evidence: PMID 12845534, 10823827, 11452978, 15632147 Closed in the default model.

913. MAR05460
   glycine [cytosol] + serine [extracellular] => glycine [extracellular] + serine [cytosol]
   Genes: SLC7A5 or SLC7A10 or SLC3A2
   Evidence: PMID 14770309, 14770310 Closed in the default model.

914. MAR05462
   glycine [cytosol] + tryptophan [extracellular] <=> glycine [extracellular] + tryptophan [cytosol]
   Genes: SLC7A5
   Evidence: PMID 14770309, 14770310

915. MAR05463
   glycine [cytosol] + phenylalanine [extracellular] <=> glycine [extracellular] + phenylalanine [cytosol]
   Genes: SLC7A5
   Evidence: PMID 14770309, 14770310

916. MAR05464
   glycine [cytosol] + tyrosine [extracellular] <=> glycine [extracellular] + tyrosine [cytosol]
   Genes: SLC7A5
   Evidence: PMID 14770309, 14770310

917. MAR05466
   glycine [cytosol] + leucine [extracellular] <=> glycine [extracellular] + leucine [cytosol]
   Genes: SLC7A5
   Evidence: PMID 14770309, 14770310

918. MAR05467
   glycine [cytosol] + proline [extracellular] <=> glycine [extracellular] + proline [cytosol]
   Genes: SLC7A5
   Evidence: PMID 14770309, 14770310

919. MAR05469
   glycine [cytosol] + valine [extracellular] <=> glycine [extracellular] + valine [cytosol]
   Genes: SLC7A5
   Evidence: PMID 14770309, 14770310

920. MAR05471
   glycine [cytosol] + homoserine [extracellular] <=> glycine [extracellular] + homoserine [cytosol]
   Genes: SLC7A5
   Evidence: PMID 14770309, 14770310

921. MAR05588
   glutamine [cytosol] + glycine [extracellular] + Na+ [extracellular] => glutamine [extracellular] + glycine [cytosol] + Na+ [cytosol]
   Genes: SLC7A6 or SLC7A5
   Evidence: PMID 14770309, 14770310

922. MAR05493
   glutamine [cytosol] + leucine [extracellular] <=> glutamine [extracellular] + leucine [cytosol]
   Genes: SLC7A5
   Evidence: PMID 14770309, 14770310

923. MAR05494
   glutamine [cytosol] + proline [extracellular] <=> glutamine [extracellular] + proline [cytosol]
   Genes: SLC7A5
   Evidence: PMID 14770309, 14770310

924. MAR05496
   glutamine [cytosol] + valine [extracellular] <=> glutamine [extracellular] + valine [cytosol]
   Genes: SLC7A5
   Evidence: PMID 14770309, 14770310

925. MAR05498
   glutamine [cytosol] + homoserine [extracellular] <=> glutamine [extracellular] + homoserine [cytosol]
   Genes: SLC7A5
   Evidence: PMID 14770309, 14770310

926. MAR05499
   glutamine [cytosol] + isoleucine [extracellular] <=> glutamine [extracellular] + isoleucine [cytosol]
   Genes: SLC7A5
   Evidence: PMID 14770309, 14770310

927. MAR05617
   glutamine [extracellular] + glycine [cytosol] + Na+ [extracellular] => glutamine [cytosol] + glycine [extracellular] + Na+ [cytosol]
   Genes: SLC7A6 or SLC7A5
   Evidence: PMID 14770309, 14770310

928. MAR05497
   glutamine [cytosol] + threonine [extracellular] => glutamine [extracellular] + threonine [cytosol]
   Genes: SLC7A5 or SLC7A10 or SLC3A2
   Evidence: PMID 14770309, 14770310 Closed in the default model.

929. MAR05619
   glutamine [extracellular] + Na+ [extracellular] + serine [cytosol] => glutamine [cytosol] + Na+ [cytosol] + serine [extracellular]
   Genes: SLC7A6 or SLC1A5
   Evidence: PMID 14770309, 14770310

930. MAR05634
   glutamine [cytosol] + Na+ [extracellular] + serine [extracellular] => glutamine [extracellular] + Na+ [cytosol] + serine [cytosol]
   Genes: SLC7A6 or SLC1A5
   Evidence: PMID 14770309, 14770310

931. MAR05620
   glutamine [extracellular] + methionine [cytosol] + Na+ [extracellular] => glutamine [cytosol] + methionine [extracellular] + Na+ [cytosol]
   Genes: SLC7A6 or SLC7A5
   Evidence: PMID 14770309, 14770310

932. MAR05649
   glutamine [cytosol] + methionine [extracellular] + Na+ [extracellular] => glutamine [extracellular] + methionine [cytosol] + Na+ [cytosol]
   Genes: SLC7A6 or SLC7A5
   Evidence: PMID 14770309, 14770310

933. MAR05621
   glutamine [extracellular] + Na+ [extracellular] + tryptophan [cytosol] => glutamine [cytosol] + Na+ [cytosol] + tryptophan [extracellular]
   Genes: SLC7A6 or SLC7A5
   Evidence: PMID 14770309, 14770310

934. MAR05664
   glutamine [cytosol] + Na+ [extracellular] + tryptophan [extracellular] => glutamine [extracellular] + Na+ [cytosol] + tryptophan [cytosol]
   Genes: SLC7A6 or SLC7A5
   Evidence: PMID 14770309, 14770310

935. MAR05622
   glutamine [extracellular] + Na+ [extracellular] + phenylalanine [cytosol] => glutamine [cytosol] + Na+ [cytosol] + phenylalanine [extracellular]
   Genes: SLC7A6 or SLC7A5
   Evidence: PMID 14770309, 14770310

936. MAR05679
   glutamine [cytosol] + Na+ [extracellular] + phenylalanine [extracellular] => glutamine [extracellular] + Na+ [cytosol] + phenylalanine [cytosol]
   Genes: SLC7A6
   Evidence: PMID 14770309, 14770310

937. MAR05623
   glutamine [extracellular] + Na+ [extracellular] + tyrosine [cytosol] => glutamine [cytosol] + Na+ [cytosol] + tyrosine [extracellular]
   Genes: SLC7A6 or SLC7A5
   Evidence: PMID 14770309, 14770310

938. MAR05694
   glutamine [cytosol] + Na+ [extracellular] + tyrosine [extracellular] => glutamine [extracellular] + Na+ [cytosol] + tyrosine [cytosol]
   Genes: SLC7A6
   Evidence: PMID 14770309, 14770310

939. MAR05624
   cysteine [cytosol] + glutamine [extracellular] + Na+ [extracellular] => cysteine [extracellular] + glutamine [cytosol] + Na+ [cytosol]
   Genes: SLC7A6 or SLC1A5
   Evidence: PMID 14770309, 14770310

940. MAR05553
   cysteine [cytosol] + valine [extracellular] <=> cysteine [extracellular] + valine [cytosol]
   Genes: SLC7A5
   Evidence: PMID 14770309, 14770310

941. MAR05554
   cysteine [cytosol] + threonine [extracellular] <=> cysteine [extracellular] + threonine [cytosol]
   Genes: SLC7A5
   Evidence: PMID 14770309, 14770310

942. MAR05555
   cysteine [cytosol] + homoserine [extracellular] <=> cysteine [extracellular] + homoserine [cytosol]
   Genes: SLC7A5
   Evidence: PMID 14770309, 14770310

943. MAR05556
   cysteine [cytosol] + isoleucine [extracellular] <=> cysteine [extracellular] + isoleucine [cytosol]
   Genes: SLC7A5
   Evidence: PMID 14770309, 14770310

944. MAR05707
   cysteine [extracellular] + glycine [cytosol] + Na+ [extracellular] => cysteine [cytosol] + glycine [extracellular] + Na+ [cytosol]
   Genes: SLC7A6
   Evidence: PMID 14770309, 14770310

945. MAR05594
   cysteine [cytosol] + glycine [extracellular] + Na+ [extracellular] => cysteine [extracellular] + glycine [cytosol] + Na+ [cytosol]
   Genes: SLC7A6 or SLC7A5
   Evidence: PMID 14770309, 14770310

946. MAR05709
   cysteine [extracellular] + glutamine [cytosol] + Na+ [extracellular] => cysteine [cytosol] + glutamine [extracellular] + Na+ [cytosol]
   Genes: SLC7A6 or SLC1A5 or SLC1A4
   Evidence: PMID 14770309, 14770310

947. MAR05639
   cysteine [cytosol] + Na+ [extracellular] + serine [extracellular] => cysteine [extracellular] + Na+ [cytosol] + serine [cytosol]
   Genes: SLC7A6 or SLC1A5 or SLC1A4
   Evidence: PMID 14770309, 14770310

948. MAR05710
   cysteine [extracellular] + Na+ [extracellular] + serine [cytosol] => cysteine [cytosol] + Na+ [cytosol] + serine [extracellular]
   Genes: SLC7A6 or SLC1A5 or SLC1A4
   Evidence: PMID 14770309, 14770310

949. MAR05654
   cysteine [cytosol] + methionine [extracellular] + Na+ [extracellular] => cysteine [extracellular] + methionine [cytosol] + Na+ [cytosol]
   Genes: SLC7A6 or SLC7A5
   Evidence: PMID 14770309, 14770310

950. MAR05711
   cysteine [extracellular] + methionine [cytosol] + Na+ [extracellular] => cysteine [cytosol] + methionine [extracellular] + Na+ [cytosol]
   Genes: SLC7A6
   Evidence: PMID 14770309, 14770310

951. MAR05669
   cysteine [cytosol] + Na+ [extracellular] + tryptophan [extracellular] => cysteine [extracellular] + Na+ [cytosol] + tryptophan [cytosol]
   Genes: SLC7A6 or SLC7A5
   Evidence: PMID 14770309, 14770310

952. MAR05712
   cysteine [extracellular] + Na+ [extracellular] + tryptophan [cytosol] => cysteine [cytosol] + Na+ [cytosol] + tryptophan [extracellular]
   Genes: SLC7A6
   Evidence: PMID 14770309, 14770310

953. MAR05684
   cysteine [cytosol] + Na+ [extracellular] + phenylalanine [extracellular] => cysteine [extracellular] + Na+ [cytosol] + phenylalanine [cytosol]
   Genes: SLC7A6
   Evidence: PMID 14770309, 14770310

954. MAR05713
   cysteine [extracellular] + Na+ [extracellular] + phenylalanine [cytosol] => cysteine [cytosol] + Na+ [cytosol] + phenylalanine [extracellular]
   Genes: SLC7A6
   Evidence: PMID 14770309, 14770310

955. MAR05699
   cysteine [cytosol] + Na+ [extracellular] + tyrosine [extracellular] => cysteine [extracellular] + Na+ [cytosol] + tyrosine [cytosol]
   Genes: SLC7A6
   Evidence: PMID 14770309, 14770310

956. MAR05714
   cysteine [extracellular] + Na+ [extracellular] + tyrosine [cytosol] => cysteine [cytosol] + Na+ [cytosol] + tyrosine [extracellular]
   Genes: SLC7A6
   Evidence: PMID 14770309, 14770310

957. MAR05730
   cysteine [cytosol] + leucine [extracellular] + Na+ [extracellular] => cysteine [extracellular] + leucine [cytosol] + Na+ [cytosol]
   Genes: SLC7A6
   Evidence: PMID 14770309, 14770310

958. MAR05715
   cysteine [extracellular] + leucine [cytosol] + Na+ [extracellular] => cysteine [cytosol] + leucine [extracellular] + Na+ [cytosol]
   Genes: SLC7A6
   Evidence: PMID 14770309, 14770310

959. MAR05745
   cysteine [cytosol] + Na+ [extracellular] + proline [extracellular] => cysteine [extracellular] + Na+ [cytosol] + proline [cytosol]
   Genes: SLC7A6
   Evidence: PMID 14770309, 14770310

960. MAR05716
   cysteine [extracellular] + Na+ [extracellular] + proline [cytosol] => cysteine [cytosol] + Na+ [cytosol] + proline [extracellular]
   Genes: SLC7A6
   Evidence: PMID 14770309, 14770310

961. MAR05775
   cysteine [cytosol] + Na+ [extracellular] + valine [extracellular] => cysteine [extracellular] + Na+ [cytosol] + valine [cytosol]
   Genes: SLC7A6
   Evidence: PMID 14770309, 14770310

962. MAR05718
   cysteine [extracellular] + Na+ [extracellular] + valine [cytosol] => cysteine [cytosol] + Na+ [cytosol] + valine [extracellular]
   Genes: SLC7A6
   Evidence: PMID 14770309, 14770310

963. MAR05790
   cysteine [cytosol] + Na+ [extracellular] + threonine [extracellular] => cysteine [extracellular] + Na+ [cytosol] + threonine [cytosol]
   Genes: SLC7A6 or SLC1A5 or SLC1A4
   Evidence: PMID 14770309, 14770310

964. MAR05719
   cysteine [extracellular] + Na+ [extracellular] + threonine [cytosol] => cysteine [cytosol] + Na+ [cytosol] + threonine [extracellular]
   Genes: SLC7A6 or SLC1A5 or SLC1A4 or SLC7A11
   Evidence: PMID 14770309, 14770310 Closed in the default model.

965. MAR05805
   cysteine [cytosol] + homoserine [extracellular] + Na+ [extracellular] => cysteine [extracellular] + homoserine [cytosol] + Na+ [cytosol]
   Genes: SLC7A6
   Evidence: PMID 14770309, 14770310

966. MAR05720
   cysteine [extracellular] + homoserine [cytosol] + Na+ [extracellular] => cysteine [cytosol] + homoserine [extracellular] + Na+ [cytosol]
   Genes: SLC7A6
   Evidence: PMID 14770309, 14770310

967. MAR05820
   cysteine [cytosol] + isoleucine [extracellular] + Na+ [extracellular] => cysteine [extracellular] + isoleucine [cytosol] + Na+ [cytosol]
   Genes: SLC7A6
   Evidence: PMID 14770309, 14770310

968. MAR05721
   cysteine [extracellular] + isoleucine [cytosol] + Na+ [extracellular] => cysteine [cytosol] + isoleucine [extracellular] + Na+ [cytosol]
   Genes: SLC7A6
   Evidence: PMID 14770309, 14770310

969. MAR05915
   cysteine [cytosol] + lysine [extracellular] => cysteine [extracellular] + lysine [cytosol]
   Genes: SLC7A9 and SLC7A6 and SLC3A1
   Evidence: PMID 14770309, 14770310 Closed in the default model.

970. MAR05867
   cysteine [extracellular] + lysine [cytosol] + Na+ [extracellular] => cysteine [cytosol] + lysine [extracellular] + Na+ [cytosol]
   Genes: SLC7A6
   Evidence: PMID 14770309, 14770310

971. MAR05947
   cysteine [cytosol] + ornithine [extracellular] => cysteine [extracellular] + ornithine [cytosol]
   Genes: SLC7A9 and SLC7A6 and SLC3A1
   Evidence: PMID 14770309, 14770310 Closed in the default model.

972. MAR05869
   cysteine [extracellular] + Na+ [extracellular] + ornithine [cytosol] => cysteine [cytosol] + Na+ [cytosol] + ornithine [extracellular]
   Genes: SLC7A6
   Evidence: PMID 14770309, 14770310

973. MAR05963
   cysteine [cytosol] + histidine [extracellular] => cysteine [extracellular] + histidine [cytosol]
   Genes: SLC7A9 and SLC7A6 and SLC3A1
   Evidence: PMID 14770309, 14770310 Closed in the default model.

974. MAR05870
   cysteine [extracellular] + histidine [cytosol] + Na+ [extracellular] => cysteine [cytosol] + histidine [extracellular] + Na+ [cytosol]
   Genes: SLC7A6
   Evidence: PMID 14770309, 14770310

975. MAR05121
   cysteine [cytosol] => cysteine [mitochondria]
   Evidence: PMID 911815, 12930836, 16288981

976. Transport of L-Cysteine with Symport of Sodium And Antiport of Proton by Snat5 Transporter
   cysteine [extracellular] + H+ [cytosol] + Na+ [extracellular] <=> cysteine [cytosol] + H+ [extracellular] + Na+ [cytosol]
   Genes: SLC38A5
   Evidence: PMID 12845534, 4652039, 18195088

977. MAR05333
   histidine [extracellular] + Na+ [extracellular] => histidine [cytosol] + Na+ [cytosol]
   Genes: SLC38A2 or SLC38A4 or SLC6A14
   Evidence: PMID 10823827, 12845534 Closed in the default model.

978. MAR05070
   histidine [cytosol] => histidine [extracellular]
   Genes: (SLC7A8 and SLC3A2) or SLC7A2 or SLC7A5 or SLC36A1 or SLC7A1 or SLC43A1 or SLC7A7 or SLC7A3 or SLC43A2
   Evidence: PMID 14770310, 11004451, 15465786, 16082501, 17466261, 7718542, 10049700, 10072483, 10391915, 10574970, 11311135, 11389679, 11557028, 11564694, 11742812, 11827462, 12117417, 12824232, 14574404, 7690540, 9751058, 9759917, 12883891, 16288981, 1904693, 4424190, 6432599, 9868191 Closed in the default model.

979. MAR05335
   H+ [cytosol] + histidine [extracellular] + 2 Na+ [extracellular] => H+ [extracellular] + histidine [cytosol] + 2 Na+ [cytosol]
   Genes: SLC38A3 Closed in the default model.

980. MAR05580
   histidine [cytosol] + lysine [extracellular] <=> histidine [extracellular] + lysine [cytosol]
   Genes: SLC7A6 or SLC7A5
   Evidence: PMID 14770309, 14770310

981. MAR05585
   histidine [cytosol] + ornithine [extracellular] <=> histidine [extracellular] + ornithine [cytosol]
   Genes: SLC7A6 or SLC7A5
   Evidence: PMID 14770309, 14770310

982. MAR05955
   glycine [cytosol] + histidine [extracellular] => glycine [extracellular] + histidine [cytosol]
   Genes: SLC7A9 and SLC7A6 and SLC3A1
   Evidence: PMID 14770309, 14770310 Closed in the default model.

983. MAR05589
   glycine [extracellular] + Na+ [extracellular] + serine [cytosol] => glycine [cytosol] + Na+ [cytosol] + serine [extracellular]
   Genes: SLC7A6 or SLC7A5
   Evidence: PMID 14770309, 14770310

984. MAR05470
   glycine [cytosol] + threonine [extracellular] => glycine [extracellular] + threonine [cytosol]
   Genes: SLC7A5 or SLC7A10 or SLC3A2
   Evidence: PMID 14770309, 14770310 Closed in the default model.

985. MAR05590
   glycine [extracellular] + methionine [cytosol] + Na+ [extracellular] => glycine [cytosol] + methionine [extracellular] + Na+ [cytosol]
   Genes: SLC7A6 or SLC7A5
   Evidence: PMID 14770309, 14770310

986. MAR05632
   glycine [cytosol] + Na+ [extracellular] + serine [extracellular] => glycine [extracellular] + Na+ [cytosol] + serine [cytosol]
   Genes: SLC7A6 or SLC7A5
   Evidence: PMID 14770309, 14770310

987. MAR05591
   glycine [extracellular] + Na+ [extracellular] + tryptophan [cytosol] => glycine [cytosol] + Na+ [cytosol] + tryptophan [extracellular]
   Genes: SLC7A6 or SLC7A5
   Evidence: PMID 14770309, 14770310

988. MAR05647
   glycine [cytosol] + methionine [extracellular] + Na+ [extracellular] => glycine [extracellular] + methionine [cytosol] + Na+ [cytosol]
   Genes: SLC7A6 or SLC7A5
   Evidence: PMID 14770309, 14770310

989. MAR05592
   glycine [extracellular] + Na+ [extracellular] + phenylalanine [cytosol] => glycine [cytosol] + Na+ [cytosol] + phenylalanine [extracellular]
   Genes: SLC7A6 or SLC7A5
   Evidence: PMID 14770309, 14770310

990. MAR05662
   glycine [cytosol] + Na+ [extracellular] + tryptophan [extracellular] => glycine [extracellular] + Na+ [cytosol] + tryptophan [cytosol]
   Genes: SLC7A6 or SLC7A5
   Evidence: PMID 14770309, 14770310

991. MAR05593
   glycine [extracellular] + Na+ [extracellular] + tyrosine [cytosol] => glycine [cytosol] + Na+ [cytosol] + tyrosine [extracellular]
   Genes: SLC7A6 or SLC7A5
   Evidence: PMID 14770309, 14770310

992. MAR05677
   glycine [cytosol] + Na+ [extracellular] + phenylalanine [extracellular] => glycine [extracellular] + Na+ [cytosol] + phenylalanine [cytosol]
   Genes: SLC7A6
   Evidence: PMID 14770309, 14770310

993. MAR05595
   glycine [extracellular] + leucine [cytosol] + Na+ [extracellular] => glycine [cytosol] + leucine [extracellular] + Na+ [cytosol]
   Genes: SLC7A6 or SLC7A5
   Evidence: PMID 14770309, 14770310

994. MAR05692
   glycine [cytosol] + Na+ [extracellular] + tyrosine [extracellular] => glycine [extracellular] + Na+ [cytosol] + tyrosine [cytosol]
   Genes: SLC7A6
   Evidence: PMID 14770309, 14770310

995. MAR05596
   glycine [extracellular] + Na+ [extracellular] + proline [cytosol] => glycine [cytosol] + Na+ [cytosol] + proline [extracellular]
   Genes: SLC7A6 or SLC7A5
   Evidence: PMID 14770309, 14770310

996. MAR05722
   glycine [cytosol] + leucine [extracellular] + Na+ [extracellular] => glycine [extracellular] + leucine [cytosol] + Na+ [cytosol]
   Genes: SLC7A6
   Evidence: PMID 14770309, 14770310